One subsystem of Reduced_model_CF_ZeLa_P8_Bio147 (LewisLabUCSD/iCHO3K), a genome-scale metabolic model of an organism or community that the file does not name: 102 reactions.

Boundary reactions, extracellular space, leaves the system: 11-Dehydro-thromboxane B2; 7,8-dihydrobiopterin; dopamine-3-o-glucuronide; dopamine-4-o-glucuronide; 5-s-cysteinylglycine dopa; n-acetylneuraminate; keto-phenylpyruvate; 5beta-cholestane-3alpha,7alpha,26-triol; 1 methylnicotinamide c7h9n2o; 2 hydroxybutyrate c4h7o3; 2-hydroxyphenylacetate; 3,4-dihydroxyphenylethyleneglycol; 3',5'-cyclic gmp; 4-aminobutanal; trans 4 hydroxy l proline c5h9no3; 5-oxoproline; acetate; Acetone; n-acetyl-d-glucosamine; 1-alkyl 2-lysoglycerol 3-phosphocholine; beta-alanine; bilirubin beta-diglucuronide; (5z,9e,14z)-(8xi,11r,12s)-11,12-epoxy-8-hydroxyicosa-5,9,14-trienoate; camp c10h11n5o6p; alloxan; citrate; carbon monoxide; creatine cytosol; cervonic acid, c22:6 n-3; chondroitin sulfate e (galnac4,6dis-glca) proteoglycan; formate; (gal)4 (glc)1 (glcnac)2 (lfuc)1 (cer)1 (14); galactitol; d-glucuronate; l-glutamate(1-); glycine; (s)-glycerate; oxidized glutathione; guanine; apoa1; lactose-6p; galactosylglycerol; prostaglandin a2; prostaglandin e3; hypoxanthine; l-iduronate; (r)-lactate; (s)-lactate; l-cystine; d-mannose; nicotinamide; ammonium; 9-o-acetylated gd3; oxalate; 1-alkyl 2-acteylglycerol 3-phosphocholine; prostaglandin-b2; prostaglandin e1; 5-phospho-alpha-d-ribose 1-diphosphate; ubiquinone-10; (s)-3-sulfonatolactate(2-); thymine c5h6n2o2; thiosulfate; uracil; urate c5h4n4o3; urea ch4n2o; omega hydroxy dodecanoate (n-c12:0); omega hydroxy tetradecanoate (n-c14:0); choline c5h14no; cholate c; n(1)-acetylspermidine; 11-cis-eicosenoate; 5-s-glutathionyl-dopamine; 18r-hydroxy-5z,8z,11z,14z,16e-eicosapentaenoic acid; trans-delta-2-heptadecanoic acid.
Boundary reactions, extracellular space, enters the system: l-alanine; l-argininium(1+); l-asparagine; l-aspartate(1-); l-cysteine; d-glucose; l-glutamine; l-histidine; l-isoleucine; l-leucine; l-lysinium(1+); l-methionine; l-phenylalanine; l-proline; pyruvate; l-serine; l-threonine; l-tryptophan; l-tyrosine; l-valine.
Boundary reactions, extracellular space, both ways: (r)-3-hydroxybutanoate; ethanol; proton; h2o; bicarbonate; o2; phosphate; sulfate.

Subsystem: EXTRACELLULAR EXCHANGE